Path2Models BMID000000141217: Tyrosine metabolism
Organism: Comamonas testosteroni (strain CNB-2)
23 reactions and 21 genes.
The model assigns no subsystems; reactions are grouped by the KEGG pathway of their KEGG reaction, so a group may be only a fragment of its pathway. Arrows are two-way because the pipeline did not curate directions.

reaction | equation | compartment | EC | gene rule | PMID
MNXR120_i: 4-Hydroxyphenylpyruvate:oxygen oxidoreductase (hydroxylating,decarboxylating) | CO(2) + homogentisate <=> 3-(4-hydroxyphenyl)pyruvate + dioxygen | intracellular | 1.13.11.27 | CtCNB1_3836 or CtCNB1_4246 | -
MNXR32524_i: L-tyrosine:2-oxoglutarate aminotransferase | 2-oxoglutarate + L-tyrosine zwitterion <=> 3-(4-hydroxyphenyl)pyruvate + L-glutamate | intracellular | 2.6.1.1, 2.6.1.5, 2.6.1.57, 2.6.1.9 | CtCNB1_0172 or CtCNB1_0717 or CtCNB1_1851 or CtCNB1_2736 | -
MNXR14134_i: L-Tyrosine:oxygen oxidoreductase (deaminating) | H(+) + H2O + dioxygen + L-tyrosine zwitterion <=> H(+) + NH4(+) + 3-(4-hydroxyphenyl)pyruvate + hydrogen peroxide | intracellular | 1.4.3.2 | CtCNB1_0172 or CtCNB1_0717 or CtCNB1_1851 or CtCNB1_2736 | -
MNXR18726_i: L-tyrosine:pyruvate aminotransferase | pyruvate + L-tyrosine zwitterion <=> 3-(4-hydroxyphenyl)pyruvate + L-alanine zwitterion | intracellular | 2.6.1.58 | CtCNB1_0172 or CtCNB1_0717 or CtCNB1_1851 or CtCNB1_2736 | -
MNXR55694_i: L-Normetanephrine:oxygen oxidoreductase (deaminating) (copper-containing) | H2O + dioxygen + L-Normetanephrine <=> NH4(+) + 3-methoxy-4-hydroxyphenylglycolaldehyde + hydrogen peroxide | intracellular | 1.4.3.4 | CtCNB1_4355 | -
MNXR56292_i: L-Metanephrine:oxygen oxidoreductase (deaminating) (flavin-containing) | H(+) + H2O + dioxygen + Metanephrine <=> H(+) + 3-methoxy-4-hydroxyphenylglycolaldehyde + hydrogen peroxide + methylammonium | intracellular | 1.4.3.4 | CtCNB1_4355 | -
MNXR54917_i: 4-[(1R)-1-Hydroxy-2-(methylamino)ethyl]-1,2-benzenediol:oxygen oxidoreductase(deaminating)(flavin-containing) | H2O + R-adrenaline + dioxygen <=> 3,4-dihydroxymandelaldehyde + hydrogen peroxide + methylammonium | intracellular | 1.4.3.4 | CtCNB1_4355 | -
MNXR54918_i: 4-[(1R)-2-Amino-1-hydroxyethyl]-1,2-benzenediol:oxygen oxidoreductase(deaminating)(flavin-containing) | H(+) + H2O + dioxygen + noradrenaline <=> H(+) + NH4(+) + 3,4-dihydroxymandelaldehyde + hydrogen peroxide | intracellular | 1.4.3.4 | CtCNB1_4355 | -
MNXR111_i: 3,4-dihydroxyphenylethyleneglycol:NAD+ oxidoreductase | 3,4-dihydroxyphenylethyleneglycol + NAD(+) <=> H(+) + NADH(2-) + 3,4-dihydroxymandelaldehyde | intracellular | 1.1.1.1 | CtCNB1_3405 or CtCNB1_4266 | -
MNXR4909_i: Succinate-semialdehyde:NAD+ oxidoreductase | 2 H(+) + NADH(2-) + succinate(2-) <=> 4-oxobutanoate + H2O + NAD(+) | intracellular | 1.2.1.16, 1.2.1.24 | CtCNB1_0593 or CtCNB1_3470 | -
MNXR56603_i: 5-carboxymethyl-2-hydroxymuconic-semialdehyde:NAD+ oxidoreductase | 2 H(+) + NADH(2-) + (3E)-5-oxopent-3-ene-1,2,5-tricarboxylate <=> 5-Carboxymethyl-2-hydroxymuconic semialdehyde + H2O + NAD(+) | intracellular | 1.1.1.312, 1.2.1.45, 1.2.1.60 | CtCNB1_2740 | -
MNXR59642_i: 5-carboxymethyl-2-hydroxymuconic-semialdehyde:NADP+ oxidoreductase | H(+) + H(+) + (3E)-5-oxopent-3-ene-1,2,5-tricarboxylate + NADPH <=> 5-Carboxymethyl-2-hydroxymuconic semialdehyde + H2O + NADP(+) | intracellular | 1.1.1.312, 1.2.1.45 | CtCNB1_2740 | -
MNXR4910_i: Succinate-semialdehyde:NADP+ oxidoreductase | 2 H(+) + succinate(2-) + NADPH <=> 4-oxobutanoate + H2O + NADP(+) | intracellular | 1.2.1.16, 1.2.1.79 | CtCNB1_0593 or CtCNB1_3470 | -
MNXR59271_i: 4-hydroxy-2-oxo-heptandioate succinate semialdehyde-lyase (pyruvate-forming) | 4-oxobutanoate + pyruvate <=> 4-hydroxy-2-ketopimelate | intracellular | 4.1.2.-, 4.1.2.n4 | CtCNB1_3471 | -
MNXR222_i: 4-(2-Aminoethyl)-1,2-benzenediol:oxygen oxidoreductase(deaminating)(flavin-containing) | H2O + dopamine + dioxygen <=> 3,4-dihydroxyphenylacetaldehyde + NH4(+) + hydrogen peroxide | intracellular | 1.4.3.21, 1.4.3.4, 1.4.3.6, 1.4.9.2 | CtCNB1_4355 | -
MNXR179_i: 3-Methoxytyramine:oxygen oxidoreductase (deaminating) (copper-containing) | H2O + 3-methoxytyramine + dioxygen <=> NH4(+) + hydrogen peroxide + (4-hydroxy-3-methoxyphenyl)acetaldehyde | intracellular | 1.4.3.4 | CtCNB1_4355 | -
MNXR5174_i: Tyramine:oxygen oxidoreductase(deaminating)(flavin-containing) | H2O + dioxygen + tyramine <=> NH4(+) + hydrogen peroxide + (4-hydroxyphenyl)acetaldehyde | intracellular | 1.4.3.21, 1.4.3.22, 1.4.3.4, 1.4.3.6, 1.4.9.2 | CtCNB1_4355 | -
MNXR7211_i: Gentisate:oxygen 1,2-oxidoreductase (decyclizing) | H(+) + 3-maleylpyruvate <=> dioxygen + 2,5-dihydroxybenzoate | intracellular | 1.13.11.4 | CtCNB1_2778 | -
MNXR15471_i: 3-Maleylpyruvate cis-trans-isomerase | 3-maleylpyruvate <=> 3-fumarylpyruvate | intracellular | 5.2.1.2, 5.2.1.4 | CtCNB1_2780 | -
MNXR14732_i: 3-fumarylpyruvate fumarylhydrolase | H2O + 3-fumarylpyruvate <=> H(+) + pyruvate + fumarate(2-) | intracellular | 3.7.1.-, 3.7.1.20, 3.7.1.5 | CtCNB1_2355 or CtCNB1_2779 | -
MNXR2339_i: 4-fumarylacetoacetate fumarylhydrolase | H2O + 4-fumarylacetoacetate(2-) <=> H(+) + acetoacetate + fumarate(2-) | intracellular | 3.7.1.2 | CtCNB1_3782 or CtCNB1_4366 | -
MNXR3379_i: 4-Maleylacetoacetate cis-trans-isomerase | 4-maleylacetoacetate <=> 4-fumarylacetoacetate(2-) | intracellular | 5.2.1.2 | CtCNB1_2354 | -
MNXR41530_i: 5-Carboxymethyl-2-hydroxymuconate delta2,delta4-2-oxo,delta3-isomerase | (3E)-5-oxopent-3-ene-1,2,5-tricarboxylate <=> 5-Carboxy-2-oxohept-3-enedioate | intracellular | 5.3.3.10 | CtCNB1_3867 | -